A KEGG organism pathway
Organism: Synechococcus sp. WH 7803 (Prokaryotes > Bacteria > Cyanobacteriota > Synechococcus)
Genes are placed on KEGG's reference pathway by orthology. The organism may not use every step.

## Reactions
  Enzyme N6-(dihydrolipoyl)lysine => Enzyme N6-(lipoyl)lysine. Enzyme N6-(dihydrolipoyl)lysine + NAD+ <=> Enzyme N6-(lipoyl)lysine + NADH + H+ (R07618, EC 1.8.1.4). Catalysed by dihydrolipoyl dehydrogenase: lpdA (SynWH7803_1744).
  4-Trimethylammoniobutanal => 4-Trimethylammoniobutanoate. 4-Trimethylammoniobutanal + NAD+ + H2O <=> 4-Trimethylammoniobutanoate + NADH + H+ (R03283, EC 1.2.1.3). Catalysed by aldehyde dehydrogenase (NAD+): SynWH7803_0544.

The pathway described above: Lysine degradation - Synechococcus sp. WH 7803
KEGG pathway syx00310
Class: Metabolism > Amino acid metabolism
